A KEGG organism pathway
Organism: Burkholderia thailandensis MSMB59 (Prokaryotes > Bacteria > Betaproteobacteria > Burkholderia)
Genes are placed on KEGG's reference pathway by orthology. The organism may not use every step.
Only part of this genome's gene assignments is listed here.

[Genes]
* ppk1 (BTHA_2601): polyphosphate kinase [K00937; EC 2.7.4.1]
* pnp (BTHA_2855): polyribonucleotide nucleotidyltransferase [K00962; EC 2.7.7.8]
* pcnB (BTHA_1096): poly(A) polymerase [K00970; EC 2.7.7.19]
* eno (BTHA_1698): phosphopyruvate hydratase [K01689; EC 4.2.1.11]
* rho (BTHA_2047): transcription termination factor Rho [K03628]
* recQ (BTHA_670): ATP-dependent DNA helicase RecQ [K03654; EC 5.6.2.4]
* hfq (BTHA_2069): host factor-I protein [K03666]
* hfq (BTHA_2407): host factor-I protein [K03666]
* dnaK (BTHA_1090): molecular chaperone DnaK [K04043]
* groL (BTHA_1224): chaperonin GroEL [K04077; EC 5.6.1.7]
* groL (BTHA_4182): chaperonin GroEL [K04077; EC 5.6.1.7]
* groL (BTHA_5521): chaperonin GroEL [K04077; EC 5.6.1.7]
* BTHA_1492: ribonuclease E [K08300; EC 3.1.26.12]
* BTHA_933: putative (di)nucleoside polyphosphate hydrolase [K08311; EC 3.6.1.-]
* rnr (BTHA_2394): ribonuclease R [K12573; EC 3.1.13.1]
* ppk2 (BTHA_4009): polyphosphate kinase [K22468; EC 2.7.4.34]

Name of this pathway: RNA degradation - Burkholderia thailandensis MSMB59
KEGG pathway btv03018
Class: Genetic Information Processing > Folding, sorting and degradation

The correct processing, quality control and turnover of cellular RNA molecules are critical to many aspects in the expression of genetic information. In eukaryotes, two major pathways of mRNA decay exist and both pathways are initiated by poly(A) shortening of the mRNA. In the 5' to 3' pathway, this is followed by decapping which then permits the 5' to 3' exonucleolytic degradation of transcripts. In the 3' to 5' pathway, the exosome, a large multisubunit complex, plays a key role. The exosome exists in archaeal cells, too. In bacteria, endoribonuclease E, a key enzyme involved in RNA decay and processing, organizes a protein complex called degradosome. RNase E or R interacts with the phosphate-dependent exoribonuclease polynucleotide phosphorylase, DEAD-box helicases, and additional factors in the RNA-degrading complex.
